m9-EX_glcn_e:10.0-EX_tyr__L_e:15.0Context_Model (extrevaro/e-merlin): Alanine and Aspartate Metabolism
Organism: Escherichia coli str. K-12 substr. MG1655
6 reactions and 8 genes.
The model file names no subsystems; reactions are grouped by the subsystem or pathway that their identifiers have in BiGG, VMH, KEGG or MetaCyc, so a group may be only a fragment of its pathway.

reaction | equation | compartment | EC | gene rule | PMID
ALAR: Alanine racemase | L-Alanine ⇌ D-Alanine | cytosol | 5.1.1.1 | dadX [b1190] or alr [b4053] | -
DAAD: D-Amino acid dehydrogenase | D-Alanine + Flavin adenine dinucleotide oxidized + H2O → Flavin adenine dinucleotide reduced + Ammonium + Pyruvate | cytosol | 1.4.99.1 | dadA [b1189] | -
ALATA_L: L-alanine transaminase | 2-Oxoglutarate + L-Alanine ⇌ L-Glutamate + Pyruvate | cytosol | 2.6.1.2 | alaA [b2290] or alaC [b2379] | -
ASPTA: Aspartate transaminase | 2-Oxoglutarate + L-Aspartate ⇌ L-Glutamate + Oxaloacetate | cytosol | 2.6.1.1 | aspC [b0928] | -
ASNS2: Asparagine synthetase | L-Aspartate + ATP C10H12N5O13P3 + Ammonium → AMP C10H12N5O7P + L-Asparagine + H+ + Diphosphate | cytosol | 6.3.1.1, 6.3.5.4 | asnA [b3744] | -
ASPT: L-aspartase | L-Aspartate → Fumarate + Ammonium | cytosol | 4.3.1.1 | aspA [b4139] | -